One subsystem of 1305849.3 (emmamglass/Bacterial_Pathogens_GENRE_Database), a genome-scale metabolic model of Enterococcus faecium Aus0085: 8 reactions and 13 genes.
The model file names no subsystems; reactions are grouped by the subsystem or pathway that their identifiers have in BiGG, VMH, KEGG or MetaCyc, so a group may be only a fragment of its pathway.
Identifiers like ruk:A4V00_10210 are KEGG genes, often of other species, which seem to stand in for this genome's matching genes.

reaction | equation | compartment | EC | gene rule | PMID
Phosphoglycolate Phosphatase, Glyoxysomal | 2-Phosphoglycolate + H2O => Phosphate + Glycolate | cytosol | 3.1.3.18 | ruk:A4V00_10210 or lsj:LSJ_1548c or sage:EN72_04265 | -
Glycolate dehydrogenase (NAD) | NAD + Glycolate <=> NADH + Glyoxalate + H+ | cytosol | 1.1.1.26, 1.1.1.29, 1.1.99.14 | tex:Teth514_1080 or hpel:HZS54_15730 | -
2-Keto-4-Hydroxyglutaric Aldolase | 4-Hydroxy-2-oxoglutarate <=> Pyruvate + Glyoxalate | cytosol | 4.1.3.16, 4.1.3.42 | efau:EFAU085_01576 or efc:EFAU004_00253 | -
Aminomethyltransferase | NAD + Glycine + Tetrahydrofolate <=> NADH + CO2 + NH3 + 5-10-Methylenetetrahydrofolate | cytosol | 1.4.4.2, 1.8.1.4, 2.1.2.10 | efc:EFAU004_00556 or efc:EFAU004_01091 | -
(3R)-3-Hydroxybutanoyl-CoA hydro-lyase | (R)-3-Hydroxybutanoyl-CoA <=> Crotonyl-CoA + H2O | cytosol | 4.2.1.55 | efc:EFAU004_01552 | -
1,2-Ethanediol:Nad+ Oxidoreductase | 1,2-Ethanediol + NAD <=> Glycolaldehyde + NADH + H+ | cytosol | 1.1.1.77 | efc:EFAU004_00251 | -
Hydroxypyruvate Aldose-Ketose-Isomerase | Hydroxypyruvate <=> Tartronate semialdehyde | cytosol | 5.3.1.22 | meku:HUW50_15890 | -
CAT | 2 H2O2 => 2 H2O + O2 | cytosol | 1.11.1.21, 1.11.1.6 | rsa:RSal33209_0845 | -

Subsystem: Glyoxylate and dicarboxylate metabolism